A KEGG organism pathway
Organism: Synechococcus sp. WH 8103 (Prokaryotes > Bacteria > Cyanobacteriota > Synechococcus)
The steps and any description are KEGG's general ones. This genome's genes are matched to them by orthology.

Genes
- apcA (SynWH8103_00563): allophycocyanin, alpha chain [K02092]
- apcB (SynWH8103_00562): allophycocyanin, beta chain [K02093]
- apcC (SynWH8103_00561): phycobilisome core linker polypeptide (Lc), allophycocyanin-associated [K02094]
- apcD (SynWH8103_01363): allophycocyanin alpha-B chain [K02095]
- apcE (SynWH8103_00565): phycobilisome core-membrane linker polypeptide (Lcm) [K02096]
- apcF (SynWH8103_01216): allophycocyanin beta-18 chain [K02097]
- cpcA (SynWH8103_02327): C-phycocyanin, alpha chain [K02284]
- cpcB (SynWH8103_02326): phycocyanin beta chain [K02285]
- mpeE (SynWH8103_02278): rod linker polypeptide (Lr), C-phycoerythrin II-associated [K02286]
- rpcE (SynWH8103_02329): phycoerythrobilin Cys-84 alpha-phycocyanin lyase, RpcE subunit [K02288; EC 4.4.1.32]
- rpcF (SynWH8103_02330): putative phycoerythrobilin:Cys-84 alpha R-phycocyanin II lyase, RpcF subunit [K02289; EC 4.4.1.32]
- cpcG2 (SynWH8103_02288): phycobilisome rod-core linker polypeptide CpcG2 Lrc) [K02290]
- cpcG1 (SynWH8103_00345): phycobilisome rod-core linker polypeptide CpcG1 Lrc) [K02290]
- mpeA (SynWH8103_02304): C-phycoerythrin class II, alpha chain [K05376]
- cpeA (SynWH8103_02320): C-phycoerythrin class I alpha subunit [K05376]
- mpeB (SynWH8103_02303): C-phycoerythrin class II, beta chain [K05377]
- cpeB (SynWH8103_02321): C-phycoerythrin class I, beta subunit [K05377]
- cpeC (SynWH8103_02291): phycobilisome rod linker polypeptide (Lr), C-phycoerythrin class I-associated [K05378]
- mpeC (SynWH8103_02307): rod linker polypeptide (Lr), C-phycoerythrin II-associated (C-phycoerythrin II gamma subunit) [K05378]
- mpeD (SynWH8103_02293): rod linker polypeptide (Lr), C-phycoerythrin I nd II-associated [K05379]
- cpeE (SynWH8103_02294): rod linker polypeptide (Lr), C-phycoerythrin class I-associated (CpeE) [K05380]
- cpeR (CRY92997.1): phycoerythrin operon regulator [K05381]
- cpeS (CRY92995.1): phycoerythrobilin:Cys-82 beta-phycoerythrin lyase [K05382]
- cpeT (SynWH8103_02297): putative phycoerythrobilin:phycoerythrin lyase CpeT [K05383]
- mpeU (SynWH8103_02308): putative phycobilin:C-phycoerythrin II lyase [K05384]
- cpeY (SynWH8103_02317): phycoerythrobilin:Cys-82 alpha-phycoerythrin lyase, CpeY subunit [K05385]
- mpeY (SynWH8103_02302): putative phycobilin:C-phycoerythrin II lyase [K05385]
- mpeW (SynWH8103_02312): putative phycoerythrobilin:phycoerythrin II lyase [K05385]
- cpeZ (SynWH8103_02316): phycoerythrobilin:Cys-82 alpha-phycoerythrin lyase, CpeZ subunit [K05386]

This pathway is Photosynthesis - antenna proteins - Synechococcus sp. WH 8103.
KEGG pathway synw00196
Class: Metabolism > Energy metabolism
